AGORA2 Cutibacterium acnes HL083PA1, a genome-scale metabolic model of Cutibacterium acnes HL083PA1: subsystems with one or two reactions

Carbon fixation pathways in prokaryotes
1. 3-Hydroxypropionyl-CoA hydro-lyase
   3-hydroxypropanoyl-CoA(4-) <=> H2O + acryloyl-CoA(4-)  (cytosol)
   Genes: WP_002515985.1

Aminobenzoate degradation
1. 4-Nitrophenyl phosphate phosphohydrolase, EC 3.1.3.1, 3.1.3.2, 3.1.3.41
   4-nitrophenyl phosphate(2-) + H2O => H+ + phosphate + 4-Hydroxynitrobenzene, p-Nitrophenol  (cytosol)
   Genes: WP_002513310.1 or WP_002515785.1 or WP_002515873.1 or WP_002515940.1

Plant polysaccharide degradation
1. UDP-apiose:apigenin 7-O-beta-D-glucoside 2-O-beta-D-apiofuranosyltransferase
   Apigenin 7-O-beta-D-glucoside + UDP-apiose <=> Apigenin 7-O-[beta-D-apiosyl-(1->2)-beta-D-glucoside] + H+ + UDP  (cytosol)
   Genes: HMPREF9585_RS02240
2. sucrose hydrolyzing enzyme, EC 3.2.1.26
   H2O + Sucrose => D-Fructose + D-glucose  (cytosol)
   Genes: (HMPREF9585_RS08425 or WP_002543120.1) or HMPREF9585_RS07630

Butanoate metabolism
1. acyl-CoA dehydrogenase (butanoyl-CoA), EC 1.3.8.1
   crotonoyl-CoA(4-) + H+ + NADH <=> Butanoyl-CoA + NAD+  (cytosol)
   Genes: HMPREF9585_RS10775
2. acetoin dehydrogenase complex, EC 2.3.1.190
   (R)-Acetoin + CoA + NAD+ <=> Acetaldehyde + Acetyl-CoA + H+ + NADH  (cytosol)

Polycyclic aromatic hydrocarbon degradation
1. anthracene cis-1,2-dihydrodiol:NAD+ 1,2-oxidoreductase
   cis-1,2-Anthracenediol + NAD+ <=> 1,2-Anthracenediol + H+ + NADH  (cytosol)
   Genes: WP_002520249.1

Ether lipid metabolism
1. Acyl-CoA:1-O-alk-1-enyl-glycero-3-phosphocholine 2-O-acyltransferase
   Acyl coenzyme A + 1-Alkenylglycerophosphocholine <=> Choline plasmalogen + CoA + H+  (cytosol)
   Genes: WP_002517543.1

Stilbene, coumarine and lignin synthesis
1. Beta-D-Glucosyl-2-Coumarinate Glucohydrolase, EC 3.2.1.21
   cis-beta-D-Glucosyl-2-hydroxycinnamate + H2O => cis-2-coumarate + D-glucose + H+  (cytosol)
   Genes: WP_002520480.1 or HMPREF9585_RS01720

Atrazine degradation
1. biuret amidohydrolase
   Biuret + H2O <=> Allophanate + Ammonium  (cytosol)
   Genes: WP_002516961.1 or HMPREF9585_RS08780
2. Biuret amidohydrolase
   Biuret + H2O + H+ <=> CO2 + Ammonium + Urea  (cytosol)
   Genes: WP_002516961.1 or HMPREF9585_RS08780

C5-branched dibasic acid metabolism
1. (3S)-citryl-CoA oxaloacetate-lyase (acetyl-CoA-forming)
   (3S)-Citryl-CoA <=> Acetyl-CoA + H+ + Oxaloacetate  (cytosol)
   Genes: HMPREF9585_RS10545 or WP_002543205.1

Oxidative phosphorylation
1. Cytochrome Cbb3 oxidase (Ubiquinol), EC 1.10.3.10
   4 H+ [cytosol] + 0.5 O2 [cytosol] + Ubiquinol-8 [cytosol] => H2O [cytosol] + 4 H+ [extracellular space] + Ubiquinone-8 [cytosol]
   Genes: 765087.3.662_7.peg or 765087.3.674_8.peg or 765087.3.675_6.peg or 765087.3.676_5.peg
2. Inorganic Diphosphatase, EC 3.6.1.1
   H2O + Diphosphate => H+ + 2 phosphate  (cytosol)
   Genes: HMPREF9585_RS06850 or WP_002512977.1

Cyanoamino acid metabolism
1. Cyanoglycoside glucohydrolase
   Cyanoglucoside + H2O <=> Cyanohydrin + D-glucose  (cytosol)
   Genes: HMPREF9585_RS01720 or WP_002520480.1
2. (Z)-phenylacetaldehyde-oxime hydro-lyase
   (Z)-Phenylacetaldehyde oxime <=> Benzyl cyanide + H2O  (cytosol)
   Genes: WP_002515851.1 or HMPREF9585_RS10455 or WP_002517508.1

Benzoate degradation
1. 4-carboxymuconolactone decarboxylase, EC 4.1.1.44
   2-Carboxy-2,5-dihydro-5-oxofuran-2-acetate + H+ => 5-Oxo-4,5-dihydrofuran-2-acetate + CO2  (cytosol)
   Genes: WP_002516614.1

Toluene degradation
1. 4-Carboxymethyl-4-methylbut-2-en-1,4-olide methylmutase
   4-Methylmuconolactone <=> 3-Methylmuconolactone  (cytosol)
   Genes: WP_002516520.1

Nicotine degradation
1. 2,3-Dimethylmalate pyruvate-lyase
   2,3-Dimethylmalate <=> Propionate + Pyruvate  (cytosol)
   Genes: WP_032508926.1

Steroid metabolism
1. 11-Deoxycorticosterone ketol-isomerase
   11-deoxycorticosterone <=> 20-Hydroxy-3-oxopregn-4-en-21-al  (cytosol)
   Genes: HMPREF9585_RS07640 or WP_015588689.1 or HMPREF9585_RS07635

Alkaloid synthesis
1. Ecgonine Isomerase, cytoplasmic
   ecgonine <=> pseudoecgonine  (cytosol)
   Genes: HMPREF9585_RS10470

Heparan sulfate degradation
1. B-galactosidase (Lactulose)
   H2O + Lactulose => D-Fructose + D-Galactose  (cytosol)
   Genes: 765087.3.40_12.peg

tRNA Charging
1. glutamyl-tRNA reductase, EC 1.2.1.70
   L-Glutamyl-tRNA(Glu) + H+ + NADPH => L-Glutamate 1-semialdehyde + NADP+ + tRNA (Glu)  (cytosol)
   Genes: WP_002519990.1 or HMPREF9585_RS06630
2. Glutamyl-tRNA synthetase, EC 6.1.1.17
   ATP + L-glutamate + tRNA (Glu) => AMP + L-Glutamyl-tRNA(Glu) + Diphosphate  (cytosol)
   Genes: HMPREF9585_RS03905

Geraniol degradation
1. geranial:NAD+ oxidoreductase
   H2O + NAD+ + trans-Citral <=> Geranic acid + 2 H+ + NADH  (cytosol)
   Genes: HMPREF9585_RS06580 or WP_002543143.1

Tetrahydrobiopterin metabolism
1. GTP Cyclohydrolase I, EC 3.5.4.16
   GTP + H2O => 7,8-dihydroneopterin 3-triphosphate(4-) + Formate + H+  (cytosol)
   Genes: 765087.3.946_1.peg
2. Tetrahydrobiopterin-4A-Carbinolamine Dehydratase
   4a-hydroxytetrahydrobiopterin => 6,7-dihydrobiopterin + H2O  (cytosol)
   Genes: WP_002517162.1

Glycosphingolipid metabolism
1. Beta-Galactosidase, EC 3.2.1.23
   gibberellin A1(1-) + H2O => GA2 + D-Galactose  (cytosol)
   Genes: WP_002516535.1 or HMPREF9585_RS11045

Ascorbate and aldarate metabolism
1. L-Gulono-1,4-lactone lactonohydrolase
   L-gulono-1,4-lactone + H2O <=> L-gulonate + H+  (cytosol)
   Genes: WP_002534223.1 or WP_002520081.1

Histone phosphorylation
1. [Protein]-L-serine epimerase
   Protein serine <=> [Protein]-D-serine  (cytosol)
   Genes: WP_002516150.1 or HMPREF9585_RS11160

Limonene and pinene degradation
1. cis-2-Methyl-5-isopropylhexa-2,5-dienal dehydrogenase
   cis-2-Methyl-5-isopropylhexa-2,5-dienal + H2O + NAD+ <=> cis-2-Methyl-5-isopropylhexa-2,5-dienoic acid + 2 H+ + NADH  (cytosol)
   Genes: HMPREF9585_RS06580 or WP_002543143.1
2. trans-2-Methyl-5-isopropylhexa-2,5-dienal dehydrogenase
   H2O + NAD+ + trans-2-Methyl-5-isopropylhexa-2,5-dienal <=> 2 H+ + NADH + trans-2-Methyl-5-isopropylhexa-2,5-dienoic acid  (cytosol)
   Genes: HMPREF9585_RS06580 or WP_002543143.1

Nitrogen metabolism
1. Cytochrome cd1 nitrite reductase (EC:1.7.2.1)
   Ferricytochrome c + H2O + Nitric oxide <=> Ferrocytochrome C + 2 H+ + Nitrite  (cytosol)
   Genes: 765087.3.323_43.peg

Oxalate metabolism
1. Oxalate:CoA ligase (AMP-forming), EC 6.2.1.8
   ATP + CoA + H+ + oxalate(2-) <=> AMP + oxalyl-CoA + Diphosphate  (cytosol)
   Genes: WP_002515055.1 or HMPREF9585_RS06155

Vitamin A metabolism
1. Retinol Dehydrogenase (All-Trans), EC 1.1.1.1, 1.1.1.105
   NAD+ + All-trans-Retinol <=> H+ + NADH + All-trans-Retinal  (cytosol)
   Genes: HMPREF9585_RS01505 or WP_002520084.1 or WP_002515577.1 or HMPREF9585_RS10030 or HMPREF9585_RS05550 or HMPREF9585_RS04385
2. Retinol Isomerase (11-Cis), EC 5.2.1.7
   All-trans-Retinol <=> 11-cis-retinol  (cytosol)
   Genes: WP_002515576.1

Carbon fixation in photosynthetic organisms
1. Sedoheptulose 1,7-bisphosphate 1-phosphohydrolase
   H2O + Sedoheptulose 1,7-bisphosphate => phosphate + Sedoheptulose 7-phosphate  (cytosol)
   Genes: WP_002520563.1

Taurine and hypotaurine metabolism
1. L-arginine:taurine amidinotransferase
   L-arginine + Taurine <=> Ornithine + Taurocyamine  (cytosol)
   Genes: HMPREF9585_RS05990 or WP_002520051.1

ROS detoxification
1. hydrogen peroxide reductase (thioredoxin), EC 1.11.1.7
   Hydrogen peroxide + Reduced thioredoxin => 2 H2O + Oxidized thioredoxin  (cytosol)
   Genes: HMPREF9585_RS05825 or WP_002519273.1 or HMPREF9585_RS10320 or WP_002517223.1
2. Hydrogen-Peroxide:Hydrogen-Peroxide Oxidoreductase Ec:1.11.1.6
   2 Hydrogen peroxide => 2 H2O + O2  (cytosol)
   Genes: (HMPREF9585_RS09665 or WP_002519857.1) or (HMPREF9585_RS09665 or WP_002519857.1)

CoA catabolism
1. ATP:Pantothenate 4-Phosphotransferase, EC 2.7.1.33
   N-[(R)-pantothenoyl]-L-cysteinate + ATP <=> N-((R)-4-Phosphopantothenoyl)-L-cysteine + ADP + H+  (cytosol)
   Genes: HMPREF9585_RS03600

Bile acid synthesis
1. Alcohol Dehydrogenase Bile Acid Biosynthesis
   NAD+ + 5beta-cholestane-3alpha,7alpha,26-triol <=> H+ + NADH + 3alpha,7alpha-dihydroxy-5beta-cholestan-26-al  (cytosol)
   Genes: HMPREF9585_RS01505 or HMPREF9585_RS10030 or WP_002515577.1 or WP_002520084.1 or HMPREF9585_RS05550 or HMPREF9585_RS04385